860.19 (emmamglass/PATHGENN): Histidine metabolism
Organism: Fusobacterium periodonticum
7 reactions and 8 genes.
The model file names no subsystems; reactions are grouped by the subsystem or pathway that their identifiers have in BiGG, VMH, KEGG or MetaCyc, so a group may be only a fragment of its pathway.
The model names genes by KEGG entries, such as fpei:C4N17_12150. These are probably homologs, not this organism's own genes.

1. Imidazole acetaldehyde:NAD+ oxidoreductase, EC 1.2.1.3
   Imidazole acetaldehyde + H2O + NAD <=> 4-Imidazoleacetate + NADH + 2 H+  (cytosol)
   Genes: fpei:C4N17_12150

2. 4-imidazolone-5-propanoate amidohydrolase, EC 3.5.2.7
   4-Imidazolone-5-propanoate + H2O => N-Formimino-L-glutamate  (cytosol)
   Genes: fpei:C4N17_03030

3. 5-Formiminotetrahydrofolate:L-glutamate N-formiminotransferase, EC 2.1.2.5
   5-Formiminotetrahydrofolate + L-Glutamate <=> Tetrahydrofolate + N-Formimino-L-glutamate  (cytosol)
   Genes: acf:AciM339_1462 or fpei:C4N17_03035

4. 4,5-Dihydro-4-oxo-5-imidazolepropanoate hydro-lyase, EC 4.2.1.49
   4-Imidazolone-5-propanoate <=> Urocanate + H2O  (cytosol)
   Genes: fpei:C4N17_06590

5. N-Formimino-L-glutamate formiminohydrolase, EC 3.5.3.8
   Formamide + L-Glutamate => N-Formimino-L-glutamate + H2O  (cytosol)
   Genes: fpd:CTM68_08090

6. L-Histidine Ammonia-Lyase (Urocanate-Forming), EC 4.3.1.3
   L-Histidine => Urocanate + NH3  (cytosol)
   Genes: fpei:C4N17_06595

7. HISTIDPHOS-RXN, EC 3.1.3.15
   L-histidinol-phosphate + H2O => L-Histidinol + Phosphate  (cytosol)
   Genes: fpei:C4N17_05545

Genes: fpei:C4N17_12150, fpei:C4N17_03030, fpei:C4N17_06590, fpd:CTM68_08090, acf:AciM339_1462, fpei:C4N17_03035, fpei:C4N17_06595, fpei:C4N17_05545